Generated by homology with MetaCyc database (JunGeng/Microbiota-D3): CMP-8-amino-3,8-dideoxy-D-manno-octulosonate biosynthesis
Organism: Veillonella parvula DSM 2008
4 reactions and 4 genes.

reaction | equation | compartment | EC | gene rule | PMID
KDO-8PSYNTH-RXN: 3-deoxy-D-manno-octulosonate 8-phosphate synthase;3-deoxy-8-phosphooctulonate synthase | D-arabinofuranose 5-phosphate + phosphoenolpyruvate + H2O -> 3-deoxy-D-manno-octulosonate 8-phosphate + phosphate | system | 2.5.1.55 | kdsA | -
KDO-8PPHOSPHAT-RXN: 3-deoxy-D-manno-octulosonate 8-phosphate phosphatase | 3-deoxy-D-manno-octulosonate 8-phosphate + H2O -> 3-deoxy-alpha-D-manno-2-octulosonate + phosphate | system | 3.1.3.45 | CKV63_RS02765 | -
DARAB5PISOM-RXN: arabinose-5-phosphate isomerase;D-arabinose 5-phosphate isomerase | aldehydo-D-arabinose 5-phosphate <-> D-ribulose 5-phosphate | system | 5.3.1.13 | CKV63_RS02760 | -
RXN-16748: 8-amino-3,8-dideoxy-manno-octulosonate cytidylyltransferase | 8-amino-3,8-dideoxy-alpha-D-manno-octulosonate + CTP -> CMP-8-amino-3,8-dideoxy-alpha-D-manno-octulosonate + diphosphate | system | 2.7.7.90 | kdsB | -

Genes: kdsA, CKV63_RS02765, CKV63_RS02760, kdsB